AGORA2 Campylobacter coli 2680: Fatty acid oxidation
Organism: Campylobacter coli 2680
4 reactions and 8 genes.

1. Acetyl Coenzyme A Acp Transacylase, EC 2.3.1.38
   acyl carrier protein + Acetyl-CoA <-> Acetyl-ACP + CoA  (cytosol)
   Genes: (CCO111_RS08100 or CCO111_RS06365) and CCO111_RS04610

2. (3S)-3-Hydroxyacyl-CoA:NAD+ oxidoreductase
   (S)-3-Hydroxyacyl-CoA + NAD+ <-> 3-Oxoacyl-CoA + H+ + NADH  (cytosol)
   Genes: WP_002792712.1

3. Malonyl Coenzyme A-Acp Transacylase, EC 2.3.1.85
   acyl carrier protein + Malonyl-CoA <-> CoA + Malonyl-[acyl-carrier protein]  (cytosol)
   Genes: fabD [WP_002787466.1] or CCO111_RS01310

4. Palmitoyl-CoA:retinol O-acyltransferase
   O2 + Palmitoyl-CoA (n-C16:0CoA) + All-trans-Retinol -> Retinyl Palmitate + CoA + H2O  (cytosol)
   Genes: CCO111_RS02545 or WP_002789906.1

Genes: CCO111_RS08100, CCO111_RS06365, CCO111_RS04610, WP_002792712.1, fabD, CCO111_RS01310, CCO111_RS02545, WP_002789906.1